AGORA2 Bacillus cereus m1293: Lipopolysaccharide biosynthesis
Organism: Bacillus cereus m1293
3 reactions and 4 genes.

1. D-glycero-D-manno-heptose 1,7-bisphosphate phosphatase, EC 3.1.3.82, 3.1.3.83
   D-Glycero-D-manno-heptose 1,7-bisphosphate + H2O → D-Glycero-D-manno-heptose 1-phosphate + phosphate  (cytosol)
   Genes: BCERE0001_RS10470
   MetaNetX MNXR2786

2. 3-deoxy-manno-octulosonate cytidylyltransferase, EC 2.7.7.38
   CTP + 3-Deoxy-D-manno-2-octulosonate → CMP-3-deoxy-D-manno-octulosonate + Diphosphate  (cytosol)
   Genes: BCERE0001_RS17255 or WP_000813584.1
   MetaNetX MNXR69298

3. dTDP-4-dehydrorhamnose reductase, reversible, EC 1.1.1.133
   dTDP-4-dehydro-6-deoxy-L-mannose(2-) + H+ + NADPH ⇌ dTDP-L-rhamnose + NADP+  (cytosol)
   Genes: BCERE0001_RS05830 or BCERE0001_RS05830
   MetaNetX MNXR69950

Genes: BCERE0001_RS10470, BCERE0001_RS17255, WP_000813584.1, BCERE0001_RS05830